De Novo Triacylglycerol Biosynthesis TG(8:0/i-12:0/15:0) (SMP0037521, PW038424)

Organism: Homo sapiens
Category: Metabolic

Summary:
A triglyceride (TG, triacylglycerol, TAG, or triacylglyceride) is an ester derived from glycerol and three fatty acids. Triglycerides are the main constituents of body fat in humans and other animals, as well as vegetable fat. They are also present in the blood to enable the bidirectional transference of adipose fat and blood glucose from the liver, and are a major component of human skin oils. (Wikipedia) De novo biosynthesis of triglycerides is also known as the phosphatidic acid pathway, and it is mainly associated with the liver and adipose tissue. All membrane-localized enzymes are coloured dark green in the image. First, dihydroxyacetone phosphate (or glycerone phosphate) from glycolysis is used by the cytosolic enzyme glycerol-3-phosphate dehydrogenase [NAD(+)] to synthesize sn-glycerol 3-phosphate. Second, the mitochondrial outer membrane enzyme glycerol-3-phosphate acyltransferase esterifies an acyl-group to the sn-1 position of sn-glycerol 3-phosphate to form 1-acyl-sn-glycerol 3-phosphate (lysophosphatidic acid or LPA). The next three steps are localized to the endoplasmic reticulum membrane. The enzyme 1-acyl-sn-glycerol-3-phosphate acyltransferase converts LPA into phosphatidic acid (1,2-diacyl-sn-glycerol 3-phosphate) by esterifying an acyl-group to the sn-2 position of the glycerol backbone. Next, magnesium-dependent phosphatidate phosphatase catalyzes the conversion of phosphatidic acid into diacylglycerol. Last, the enzyme diacylglycerol O-acyltransferase synthesizes triacylglycerol from diacylglycerol and a fatty acyl-CoA.

Proteins:
Glycerol-3-phosphate acyltransferase 1, mitochondrial (GPAM, Q9HCL2); Glycerol-3-phosphate dehydrogenase [NAD(+)], cytoplasmic (GPD1, P21695); 1-acyl-sn-glycerol-3-phosphate acyltransferase alpha (AGPAT1, Q99943); Diacylglycerol O-acyltransferase 1 (DGAT1, O75907); Phosphatidate phosphatase LPIN1 (LPIN1, Q14693)

Metabolites:
Coenzyme A; DG(8:0/i-12:0/0:0); Dihydroxyacetone phosphate; Glycerol 3-phosphate; Hydrogen Ion; Isododecanoyl-CoA; LPA(8:0/0:0); NAD; NADH; Octanoyl-CoA; PA(8:0/i-12:0); Pentadecanoyl-CoA; Phosphate; TG(8:0/i-12:0/15:0); Water

Reactions:
1. NADH + Dihydroxyacetone phosphate + Hydrogen Ion => NAD + Glycerol 3-phosphate; catalyst: Glycerol-3-phosphate dehydrogenase [NAD(+)], cytoplasmic (GPD1)
2. Octanoyl-CoA + Glycerol 3-phosphate => Coenzyme A + LPA(8:0/0:0); catalyst: Glycerol-3-phosphate acyltransferase 1, mitochondrial (GPAM)
3. LPA(8:0/0:0) + Isododecanoyl-CoA => Coenzyme A + PA(8:0/i-12:0); catalyst: 1-acyl-sn-glycerol-3-phosphate acyltransferase alpha (AGPAT1)
4. Water + PA(8:0/i-12:0) => DG(8:0/i-12:0/0:0) + Phosphate; catalyst: Phosphatidate phosphatase LPIN1 (LPIN1)
5. Pentadecanoyl-CoA + DG(8:0/i-12:0/0:0) => Coenzyme A + TG(8:0/i-12:0/15:0); catalyst: Diacylglycerol O-acyltransferase 1 (DGAT1)

Linked pathways:
Glycolysis via Dihydroxyacetone phosphate

References:
PMID 18238778, PMID 21873652, PMID 16214399, PMID 8944226, PMID 24549054, PMID 7772607, PMID 14702039, PMID 17974005